AGORA2 Salmonella enterica subsp enterica serovar Kentucky str CVM29188: Cell wall biosynthesis
Organism: Salmonella enterica subsp enterica serovar Kentucky str CVM29188
38 reactions and 40 genes.

1. R07384 (CDPEAS)
   CMP + 2 H+ + Plasmenylethanolamine ⇌ 1-Alkenyl-2-acylglycerol + CDP-ethanolamine(1-)  (cytosol)
   Genes: WP_000964138.1 or SEKA_RS26575
   MetaNetX MNXR17268

2. Ethanolamine ammonia-lyase (ETHAAL), EC 4.3.1.7
   Ethanolamine → Acetaldehyde + Ammonium  (cytosol)
   Genes: (WP_000769990.1 or SEKA_RS16425) or (SEKA_RS16420 or WP_000372354.1) or (WP_000423763.1 or SEKA_RS10370)
   Rhea 15316; KEGG R00749; MetaNetX MNXR97968

3. Ethanolamine phosphorylase (ETHAP), EC 4.99.1.-
   Ethanolamine + phosphate → (2-Aminoethyl)phosphonate + Hydrogen peroxide  (cytosol)
   Genes: SEKA_RS20815 or SEKA_RS14365
   MetaNetX MNXR15609

4. glucosamine-1-phosphate N-acetyltransferase (G1PACT), EC 2.3.1.157
   Acetyl-CoA + D-Glucosamine 1-phosphate → N-Acetyl-D-glucosamine 1-phosphate + CoA + H+  (cytosol)
   Genes: 439842.1.3646_5_4.peg
   MetaNetX MNXR2417

5. glutamine synthetase (uaaAgld) (GLNSP1), EC 6.3.1.2
   ATP + Ammonium + Undecaprenyl-diphospho-N-acetylmuramoyl-(N-acetylglucosamine)-L-alanyl-D-glutamyl-L-lysyl-D-alanyl-D-alanine → ADP + H+ + phosphate + Undecaprenyl-diphospho-N-acetylmuramoyl-(N-acetylglucosamine)-L-alanyl-D-glutaminyl-L-lysyl-D-alanyl-D-alanine  (cytosol)
   Genes: SEKA_RS23270
   MetaNetX MNXR83019

6. Hexadecanoyl(palmitoyl)-glycerol-3-phosphate O-acyltransferase (HDG3PACT)
   Glycerol 3-phosphate + fa6coa,Iso-C16:0 CoA Isohexadecanoyl-CoA ⇌ 1-hexadecanoyl-sn-glycerol 3-phosphate + CoA  (cytosol)
   Genes: (SEKA_RS24335 or WP_001272784.1) or (SEKA_RS19540 and SEKA_RS10170)
   MetaNetX MNXR80496

7. phosphoglucosamine mutase (PGAMT), EC 5.4.2.10
   D-Glucosamine 1-phosphate ⇌ D-Glucosamine 6-phosphate  (cytosol)
   Genes: 439842.1.3066_3.peg
   MetaNetX MNXR4183

8. Stearoyl-glycerol-3-phosphate O-acyltransferase (SGAT)
   Glycerol 3-phosphate + Stearoyl-CoA (n-C18:0CoA) → 1-octadecanoyl-sn-glycerol 3-phosphate + CoA  (cytosol)
   Genes: (SEKA_RS24335 or WP_001272784.1) or (SEKA_RS10170 and SEKA_RS19540)
   MetaNetX MNXR92341

9. Tetradecanoyl-CoA(myristoyl)-glycerol-3-phosphate O-acyltransferase (TDG3PACT)
   Glycerol 3-phosphate + Tetradecanoyl-CoA (n-C14:0CoA) ⇌ 1-tetradecanoyl-sn-glycerol 3-phosphate + CoA  (cytosol)
   Genes: (WP_001272784.1 or SEKA_RS24335) or (SEKA_RS19540 and SEKA_RS10170)
   MetaNetX MNXR28660

10. dTDP-4-amino-4,6-dideoxy-D-glucose transaminase (TDPAGTA), EC 2.6.1.59
   dTDP-4-dehydro-6-deoxy-alpha-D-glucose(2-) + L-glutamate → 2-Oxoglutarate + dTDP-4-amino-4,6-dideoxy-D-galactose  (cytosol)
   Genes: SEKA_RS22905
   MetaNetX MNXR76035

11. dTDP-4-amino-4,6-dideoxy-D-glucose acetyltransferase (TDPADGAT), EC 2.3.1.210
   Acetyl-CoA + dTDP-4-amino-4,6-dideoxy-D-galactose → CoA + dTDP-4-acetamido-4,6-dideoxy-D-galactose + H+  (cytosol)
   Genes: SEKA_RS22900
   MetaNetX MNXR94268

12. DTDP-4-Dehydrorhamnose 3, 5-Epimerase (TDPDRE), EC 5.1.3.13
   dTDP-4-dehydro-6-deoxy-alpha-D-glucose(2-) → dTDP-4-dehydro-6-deoxy-L-mannose(2-)  (cytosol)
   Genes: WP_001518487.1 or SEKA_RS14720
   MetaNetX MNXR74752

13. myristoyl-lipoteichoic acid synthesis (n=24), linked, N-acetylglucosamine substituted (TECA5S140), EC 2.7.8.-
   Myristoyllipoteichoic acid (n=24), linked, unsubstituted + 24 UDP-N-acetyl-alpha-D-glucosamine(2-) ⇌ 24 H+ + Myristoyllipoteichoic acid (n=24), linked, N-acetyl-D-glucosamine + 24 UDP  (cytosol)
   Genes: SEKA_RS22870
   MetaNetX MNXR67455

14. palmitoyl-lipoteichoic acid synthesis (n=24), linked, N-acetylglucosamine substituted (TECA5S160), EC 2.7.8.-
   Palmitoyllipoteichoic acid (n=24), linked, unsubstituted + 24 UDP-N-acetyl-alpha-D-glucosamine(2-) ⇌ 24 H+ + Palmitoyllipoteichoic acid (n=24), linked, N-acetyl-D-glucosamine + 24 UDP  (cytosol)
   Genes: SEKA_RS22870
   MetaNetX MNXR67454

15. stearoyl-lipoteichoic acid synthesis (n=24), linked, N-acetylglucosamine substituted (TECA5S180), EC 2.7.8.-
   Stearoyllipoteichoic acid (n=24), linked, unsubstituted + 24 UDP-N-acetyl-alpha-D-glucosamine(2-) ⇌ 24 H+ + Stearoyllipoteichoic acid (n=24), linked, N-acetyl-D-glucosamine + 24 UDP  (cytosol)
   Genes: SEKA_RS22870
   MetaNetX MNXR67456

16. anteisopentadecanoyl-lipoteichoic acid synthesis (n=24), linked, N-acetylglucosamine substituted (TECA5SAI15), EC 2.7.8.-
   Anteisopentadecanoyllipoteichoic acid (n=24), linked, unsubstituted + 24 UDP-N-acetyl-alpha-D-glucosamine(2-) ⇌ Anteisopentadecanoyllipoteichoic acid (n=24), linked, N-acetyl-D-glucosamine + 24 H+ + 24 UDP  (cytosol)
   Genes: SEKA_RS22870
   MetaNetX MNXR67461

17. anteisoheptadecanoyl-lipoteichoic acid synthesis (n=24), linked, N-acetylglucosamine substituted (TECA5SAI17), EC 2.7.8.-
   Anteisoheptadecanoyllipoteichoic acid (n=24), linked, unsubstituted + 24 UDP-N-acetyl-alpha-D-glucosamine(2-) ⇌ Anteisoheptadecanoyllipoteichoic acid (n=24), linked, N-acetyl-D-glucosamine + 24 H+ + 24 UDP  (cytosol)
   Genes: SEKA_RS22870
   MetaNetX MNXR67458

18. isotetradecanoyl-lipoteichoic acid synthesis (n=24), linked, N-acetylglucosamine substituted (TECA5SI14), EC 2.7.8.-
   Isotetradecanoyllipoteichoic acid (n=24), linked, unsubstituted + 24 UDP-N-acetyl-alpha-D-glucosamine(2-) ⇌ 24 H+ + Isotetradecanoyllipoteichoic acid (n=24), linked, N-acetyl-D-glucosamine + 24 UDP  (cytosol)
   Genes: SEKA_RS22870
   MetaNetX MNXR67459

19. isopentadecanoyl-lipoteichoic acid synthesis (n=24), linked, N-acetylglucosamine substituted (TECA5SI15), EC 2.7.8.-
   Isopentadecanoyllipoteichoic acid (n=24), linked, unsubstituted + 24 UDP-N-acetyl-alpha-D-glucosamine(2-) ⇌ 24 H+ + Isopentadecanoyllipoteichoic acid (n=24), linked, N-acetyl-D-glucosamine + 24 UDP  (cytosol)
   Genes: SEKA_RS22870
   MetaNetX MNXR67460

20. isohexadecanoyl-lipoteichoic acid synthesis (n=24), linked, N-acetylglucosamine substituted (TECA5SI16), EC 2.7.8.-
   Isohexadecanoyllipoteichoic acid (n=24), linked, unsubstituted + 24 UDP-N-acetyl-alpha-D-glucosamine(2-) ⇌ 24 H+ + Isohexadecanoyllipoteichoic acid (n=24), linked, N-acetyl-D-glucosamine + 24 UDP  (cytosol)
   Genes: SEKA_RS22870
   MetaNetX MNXR67462

21. isoheptadecanoyl-lipoteichoic acid synthesis (n=24), linked, N-acetylglucosamine substituted (TECA5SI17), EC 2.7.8.-
   Isoheptadecanoyllipoteichoic acid (n=24), linked, unsubstituted + 24 UDP-N-acetyl-alpha-D-glucosamine(2-) ⇌ 24 H+ + Isoheptadecanoyllipoteichoic acid (n=24), linked, N-acetyl-D-glucosamine + 24 UDP  (cytosol)
   Genes: SEKA_RS22870
   MetaNetX MNXR67457

22. UDP-N-acetylenolpyruvoylglucosamine reductase (UAPGR), EC 1.1.1.158
   H+ + NADPH + UDP-N-acetyl-3-O-(1-carboxyvinyl)-D-glucosamine → NADP+ + UDP-N-acetylmuramate  (cytosol)
   Genes: SEKA_RS23880 or WP_000149802.1
   MetaNetX MNXR55988

23. UDP-N-acetylmuramoyl-L-alanine synthetase (UAMAS), EC 6.3.2.8
   L-alanine + ATP + UDP-N-acetylmuramate → ADP + H+ + phosphate + UDP-N-acetylmuramoyl-L-alanine  (cytosol)
   Genes: SEKA_RS26595 or (WP_000919232.1 or WP_000167213.1)
   MetaNetX MNXR55986

24. UDP-N-acetylmuramoyl-L-alanyl-D-glutamate synthetase (UAMAGS), EC 6.3.2.9
   ATP + D-Glutamate + UDP-N-acetylmuramoyl-L-alanine → ADP + H+ + phosphate + UDP-N-acetylmuramoyl-L-alanyl-D-glutamate  (cytosol)
   Genes: SEKA_RS26580
   MetaNetX MNXR5205

25. UDP-N-acetylmuramoyl-L-alanyl-D-glutamate:L-lysine ligase (AMAGLL)
   ATP + L-lysine + UDP-N-acetylmuramoyl-L-alanyl-D-glutamate ⇌ ADP + H+ + phosphate + UDP-N-acetylmuramoyl-L-alanyl-alpha-D-glutamyl-L-lysine  (cytosol)
   Genes: SEKA_RS18795 or WP_001519554.1

26. UDP-N-acetylmuramoyl-L-alanyl-D-glutamyl-meso-2,6-diaminopimelate synthetase (UAAGDS), EC 6.3.2.13
   meso-2,6-Diaminoheptanedioate + ATP + UDP-N-acetylmuramoyl-L-alanyl-D-glutamate → ADP + H+ + phosphate + UDP-N-acetylmuramoyl-L-alanyl-D-gamma-glutamyl-meso-2,6-diaminopimelate  (cytosol)
   Genes: SEKA_RS26565
   MetaNetX MNXR5186

27. UDP-N-acetylmuramoyl-L-alanyl-D-glutamyl-meso-2,6-diaminopimeloyl-D-alanyl-D-alanine synthetase (UGMDDS), EC 6.3.2.15
   D-Alanyl-D-alanine + ATP + UDP-N-acetylmuramoyl-L-alanyl-D-gamma-glutamyl-meso-2,6-diaminopimelate → ADP + H+ + phosphate + UDP-N-acetylmuramoyl-L-alanyl-D-glutamyl-meso-2,6-diaminopimeloyl-D-alanyl-D-alanine  (cytosol)
   MetaNetX MNXR5251

28. phospho-N-acetylmuramoyl-pentapeptide-transferase (meso-2,6-diaminopimelate) (PAPPT3), EC 2.7.8.13
   Undecaprenyl phosphate + UDP-N-acetylmuramoyl-L-alanyl-D-glutamyl-meso-2,6-diaminopimeloyl-D-alanyl-D-alanine → Undecaprenyl-diphospho-N-acetylmuramoyl-L-alanyl-D-glutamyl-meso-2,6-diaminopimeloyl-D-alanyl-D-alanine + UMP  (cytosol)
   Genes: WP_000964138.1 or SEKA_RS26575
   MetaNetX MNXR4101

29. UDP-N-acetylglucosamine-N-acetylmuramyl-(pentapeptide)pyrophosphoryl-undecaprenol N-acetylglucosamine transferase (UAGPT3), EC 2.4.1.227
   UDP-N-acetyl-alpha-D-glucosamine(2-) + Undecaprenyl-diphospho-N-acetylmuramoyl-L-alanyl-D-glutamyl-meso-2,6-diaminopimeloyl-D-alanyl-D-alanine → H+ + Undecaprenyl-diphospho-N-acetylmuramoyl-(N-acetylglucosamine)-L-ala-D-glu-meso-2,6-diaminopimeloyl-D-ala-D-ala + UDP  (cytosol)
   Genes: WP_000016613.1 or SEKA_RS26590
   MetaNetX MNXR55985

30. glutamine synthetase (uaagmda) (GLNSP3), EC 6.3.1.2
   ATP + Ammonium + Undecaprenyl-diphospho-N-acetylmuramoyl-(N-acetylglucosamine)-L-ala-D-glu-meso-2,6-diaminopimeloyl-D-ala-D-ala → ADP + H+ + phosphate + Undecaprenyl-diphospho-N-acetylmuramoyl-(N-acetylglucosamine)-L-alanyl-D-glutaminyl-meso-2,6-diaminopimeloyl-D-alanyl-D-alanine  (cytosol)
   Genes: SEKA_RS23270
   MetaNetX MNXR83021

31. Peptidoglycan subunit synthesis (PEPGLY)
   Peptidoglycan polymer (n-1 subunits) + H+ + Undecaprenyl-diphospho-N-acetylmuramoyl-(N-acetylglucosamine)-L-ala-D-glu-meso-2,6-diaminopimeloyl-D-ala-D-ala → Peptidoglycan polymer (n subunits) + CO2 + Undecaprenyl diphosphate  (cytosol)
   Genes: SEKA_RS20890 or SEKA_RS26975
   MetaNetX MNXR67415

32. undecaprenyl-diphosphatase (UDCPDP), EC 3.6.1.27
   H2O + Undecaprenyl diphosphate → H+ + phosphate + Undecaprenyl phosphate  (cytosol)
   Genes: SEKA_RS19530 or WP_001281933.1 or WP_001519336.1
   MetaNetX MNXR55989

33. UDP-N-acetylglucosamine:undecaprenylphosphate N-acetylglucosamine -1-phosphate transferase (ACGAMT), EC 2.7.8.33
   UDP-N-acetyl-alpha-D-glucosamine(2-) + Undecaprenyl phosphate → UMP + Undecaprenyl diphospho N-acetyl-glucosamine  (cytosol)
   Genes: SEKA_RS22870
   MetaNetX MNXR81467

34. phospho-N-acetylmuramoyl-pentapeptide-transferase (gamma-glutamate) (PAPPT2), EC 2.7.8.13
   UDP-N-acetylmuramoyl-L-alanyl-gamma-D-glutamyl-L-lysyl-D-alanyl-D-alanine + Undecaprenyl phosphate → Undecaprenyl-diphospho-N-acetylmuramoyl-L-alanyl-gamma-D-glutamyl-L-lysyl-D-alanyl-D-alanine + UMP  (cytosol)
   Genes: WP_000964138.1 or SEKA_RS26575
   MetaNetX MNXR55822

35. UDP-N-acetylglucosamine-N-acetylmuramyl-(pentapeptide)pyrophosphoryl-undecaprenol N-acetylglucosamine transferase (UAGPT2), EC 2.4.1.227
   Undecaprenyl-diphospho-N-acetylmuramoyl-L-alanyl-gamma-D-glutamyl-L-lysyl-D-alanyl-D-alanine + UDP-N-acetyl-alpha-D-glucosamine(2-) → H+ + Undecaprenyl-diphospho-N-acetylmuramoyl-(N-acetylglucosamine)-L-alanyl-gamma-D-glutamyl-L-lysyl-D-alanyl-D-alanine + UDP  (cytosol)
   Genes: WP_000016613.1 or SEKA_RS26590
   MetaNetX MNXR55984

36. glutamine synthetase (uaaGgla) (GLNSP2), EC 6.3.1.2
   ATP + Ammonium + Undecaprenyl-diphospho-N-acetylmuramoyl-(N-acetylglucosamine)-L-alanyl-gamma-D-glutamyl-L-lysyl-D-alanyl-D-alanine → ADP + H+ + phosphate + Undecaprenyl-diphospho-N-acetylmuramoyl-(N-acetylglucosamine)-L-alanyl-D-isoglutaminyl-L-lysyl-D-alanyl-D-alanine  (cytosol)
   Genes: SEKA_RS23270
   MetaNetX MNXR83020

37. Undecaprenyl diphosphate synthase (UDCPDPS), EC 2.5.1.31
   Farnesyl diphosphate + 8 Isopentenyl diphosphate → 8 Diphosphate + Undecaprenyl diphosphate  (cytosol)
   Genes: SEKA_RS27130
   MetaNetX MNXR55990

38. URFGTT, EC 2.1.1.-
   2-Octaprenyl-6-methoxy-1,4-benzoquinone + S-Adenosyl-L-methionine → 2-Octaprenyl-3-methyl-6-methoxy-1,4-benzoquinone + S-Adenosyl-L-homocysteine + H+  (cytosol)
   Genes: 439842.1.3748_13.peg
   MetaNetX MNXR56039

Genes: SEKA_RS22870, SEKA_RS18795, WP_001519554.1, WP_000964138.1, SEKA_RS26575, WP_000769990.1, SEKA_RS16425, SEKA_RS16420, WP_000372354.1, WP_000423763.1, SEKA_RS10370, SEKA_RS20815, SEKA_RS14365, 439842.1.3646_5_4.peg, SEKA_RS23270, SEKA_RS24335, WP_001272784.1, SEKA_RS19540, SEKA_RS10170, SEKA_RS20890, SEKA_RS26975, 439842.1.3066_3.peg, SEKA_RS22900, SEKA_RS22905, WP_001518487.1, SEKA_RS14720, SEKA_RS26565, WP_000016613.1, SEKA_RS26590, SEKA_RS26580, SEKA_RS26595, WP_000919232.1, WP_000167213.1, SEKA_RS23880, WP_000149802.1, SEKA_RS19530, WP_001281933.1, WP_001519336.1, SEKA_RS27130, 439842.1.3748_13.peg